Lactobacillus rhamnosus strain R19-3 (Tjmoutinho/Lactobacillus): Fructose and mannose metabolism
Organism: Lacticaseibacillus rhamnosus
9 reactions and 18 genes.
The model file names no subsystems; reactions are grouped by the subsystem or pathway that their identifiers have in BiGG, VMH, KEGG or MetaCyc, so a group may be only a fragment of its pathway.

1. rxn02313, EC 1.1.1.-
   NADPH + H+ + L-Sorbose 1P ⇌ NADP + Sorbitol 6-phosphate  (cytosol)
   Genes: 47715_._137_._peg_._3009

2. ATP:6-deoxy-L-galactose 1-phosphotransferase, EC 2.7.1.52
   ATP + L-Fucose ⇌ ADP + H+ + L-Fucose 1-phosphate  (cytosol)
   Genes: 47715_._137_._peg_._2298

3. ATP:D-fructose 1-phosphotransferase, EC 2.7.1.3
   ATP + D-Fructose ⇌ ADP + H+ + D-fructose-1-phosphate  (cytosol)
   Genes: 47715_._137_._peg_._1944

4. ATP:D-fructose-1-phosphate 6-phosphotransferase, EC 2.7.1.56
   ATP + D-fructose-1-phosphate ⇌ ADP + H+ + D-fructose-1,6-bisphosphate  (cytosol)
   Genes: ((47715_._137_._peg_._483 or 47715_._137_._peg_._707) and 47715_._137_._peg_._2298) or 47715_._137_._peg_._720

5. D-Fructose 1-phosphate D-glyceraldehyde-3-phosphate-lyase, EC 4.1.2.13
   D-fructose-1-phosphate ⇌ Glycerone-phosphate + D-Glyceraldehyde  (cytosol)
   Genes: 47715_._137_._peg_._2210 or 47715_._137_._peg_._2803 or 47715_._137_._peg_._3016 or 47715_._137_._peg_._829

6. L-Rhamnulose-1-phosphate lactaldehyde-lyase, EC 4.1.2.19
   L-Rhamnulose 1-phosphate ⇌ Glycerone-phosphate + L-Lactaldehyde  (cytosol)
   Genes: (47715_._137_._peg_._1960 or 47715_._137_._peg_._1961 or 47715_._137_._peg_._502) or 47715_._137_._peg_._2816

7. L-Rhamnose ketol-isomerase, EC 5.3.1.14
   L-Rhamnose ⇌ L-Rhamnulose  (cytosol)
   Genes: 47715_._137_._peg_._503 or 47715_._137_._peg_._503

8. ATP:L-rhamnulose 1-phosphotransferase, EC 2.7.1.5
   ATP + L-Rhamnulose ⇌ ADP + H+ + L-Rhamnulose 1-phosphate  (cytosol)
   Genes: 47715_._137_._peg_._505 or 47715_._137_._peg_._2851

9. D-Mannose 6-phosphate 1,6-phosphomutase, EC 5.4.2.8
   D-mannose-6-phosphate ⇌ D-Mannose1-phosphate  (cytosol)
   Genes: 47715_._137_._peg_._332